A KEGG organism pathway
Organism: Campylobacter ureolyticus (Prokaryotes > Bacteria > Campylobacterota > Campylobacter) (part 4 of 4)
Genes are placed on KEGG's reference pathway by orthology. The organism may not use every step.

Further reactions
- D-Glutamate <=> D-Glutamine. D-Glutamine + H2O <=> D-Glutamate + Ammonia (R01579, EC 3.5.1.2). Catalysed by phosphoribosylformylglycinamidine synthase subunit PurQ / glutaminase: purQ.
- (S)-Methylmalonate semialdehyde <=> Methylmalonate. (S)-Methylmalonate semialdehyde + NAD+ + H2O <=> Methylmalonate + NADH + H+ (R03869, EC 1.2.1.3). Catalysed by aldehyde dehydrogenase (NAD+): CUREO_1291.
- (9Z,12Z,15Z)-Octadecatrienoic acid <=> Phosphatidylcholine. Phosphatidylcholine + H2O <=> 1-Acyl-sn-glycero-3-phosphocholine + (9Z,12Z,15Z)-Octadecatrienoic acid (R07859, EC 3.1.1.4). Catalysed by phospholipase A1/A2: pldA (CUREO_1416).
- (9Z,12Z,15Z)-Octadecatrienoic acid <=> Phosphatidylcholine. Phosphatidylcholine + H2O <=> 2-Acyl-sn-glycero-3-phosphocholine + (9Z,12Z,15Z)-Octadecatrienoic acid (R07860, EC 3.1.1.32). Catalysed by phospholipase A1/A2: pldA.
- D-Phenylalanine <=> Phenylpyruvate. D-Phenylalanine + 2-Oxoglutarate <=> Phenylpyruvate + D-Glutamate (R01582, EC 2.6.1.21). Catalysed by D-alanine transaminase: CUREO_1075.
- Itaconate <=> Itaconyl-CoA. ATP + Itaconate + CoA <=> ADP + Orthophosphate + Itaconyl-CoA (R02404, EC 6.2.1.5). Catalysed by succinyl-CoA synthetase alpha subunit: sucD; succinyl-CoA synthetase beta subunit: sucC.
- GTP <=> Guanosine 3'-diphosphate 5'-triphosphate. ATP + GTP <=> AMP + Guanosine 3'-diphosphate 5'-triphosphate (R00429, EC 2.7.6.5). Catalysed by GTP diphosphokinase / guanosine-3',5'-bis(diphosphate) 3'-diphosphatase: spoT (CUREO_0944).
- Guanosine 3'-diphosphate 5'-triphosphate <=> Guanosine 3',5'-bis(diphosphate). Guanosine 3'-diphosphate 5'-triphosphate + H2O <=> Guanosine 3',5'-bis(diphosphate) + Orthophosphate (R03409, EC 3.6.1.11, 3.6.1.40). Catalysed by exopolyphosphatase / guanosine-5'-triphosphate,3'-diphosphate pyrophosphatase: CUREO_0364, gppA (CUREO_1429).
- Guanosine 3',5'-bis(diphosphate) <=> GDP. Guanosine 3',5'-bis(diphosphate) + H2O <=> GDP + Diphosphate (R00336, EC 3.1.7.2). Catalysed by GTP diphosphokinase / guanosine-3',5'-bis(diphosphate) 3'-diphosphatase: spoT.
- GDP <=> GTP. GTP + Pyruvate <=> GDP + Phosphoenolpyruvate (R00430, EC 2.7.1.40). Catalysed by pyruvate kinase: pykF.
- 3',5'-Cyclic GMP <=> GMP. 3',5'-Cyclic GMP + H2O <=> GMP (R01234, EC 3.1.4.17). Catalysed by 3',5'-cyclic-nucleotide phosphodiesterase: CUREO_0796.
- Guanine <=> GMP. GMP + Diphosphate <=> Guanine + 5-Phospho-alpha-D-ribose 1-diphosphate (R01229, EC 2.4.2.22). Catalysed by xanthine phosphoribosyltransferase: CUREO_1049.
- Xanthine <=> Xanthosine 5'-phosphate. Xanthosine 5'-phosphate + Diphosphate <=> Xanthine + 5-Phospho-alpha-D-ribose 1-diphosphate (R02142, EC 2.4.2.22). Catalysed by xanthine phosphoribosyltransferase: CUREO_1049.
- Xanthosine 5'-phosphate <=> Xanthosine. Xanthosine 5'-phosphate + H2O <=> Xanthosine + Orthophosphate (R02719, EC 3.1.3.5). Catalysed by 5'/3'-nucleotidase: surE.
- dGTP <=> dGMP. dGTP + H2O <=> dGMP + Diphosphate (R01855, EC 3.6.1.-). Catalysed by XTP/dITP diphosphohydrolase: CUREO_0448.
- Deoxyguanosine <=> dGMP. dGMP + H2O <=> Deoxyguanosine + Orthophosphate (R01968, EC 3.1.3.5). Catalysed by 5'/3'-nucleotidase: surE.
- GTP <=> dGTP. GTP + Formate <=> dGTP + CO2 + H2O (R11633, EC 1.1.98.6). Catalysed by ribonucleoside-triphosphate reductase (formate): nrdD2 (CUREO_0038).
- Tetrahydrofolate <=> 10-Formyltetrahydrofolate. 10-Formyltetrahydrofolate + H2O <=> Formate + Tetrahydrofolate (R00944, EC 3.5.1.10). Catalysed by formyltetrahydrofolate deformylase: purU (CUREO_1033).
- Folinic acid <=> 5,10-Methenyltetrahydrofolate. ATP + Folinic acid + H+ <=> ADP + Orthophosphate + 5,10-Methenyltetrahydrofolate (R02301, EC 6.3.3.2). Catalysed by 5-formyltetrahydrofolate cyclo-ligase: CUREO_1143.
- Tetrahydrofolate <=> 10-Formyltetrahydrofolate. L-Methionyl-tRNA + 10-Formyltetrahydrofolate <=> Tetrahydrofolate + N-Formylmethionyl-tRNA (R03940, EC 2.1.2.9). Catalysed by methionyl-tRNA formyltransferase: fmt (CUREO_0532).
- Tetrahydrofolate <=> 5,10-Methenyltetrahydrofolate. 5'-Phosphoribosylglycinamide + 5,10-Methenyltetrahydrofolate + H2O <=> 5'-Phosphoribosyl-N-formylglycinamide + Tetrahydrofolate (R04326, EC 2.1.2.2). Catalysed by phosphoribosylglycinamide formyltransferase 1: purN.
- L-Methionine <=> Methanethiol. O-Acetyl-L-homoserine + Methanethiol <=> L-Methionine + Acetate (R00651, EC 2.5.1.49). Catalysed by O-acetylhomoserine (thiol)-lyase: metY (CUREO_1065).
- Hydrogen sulfide <=> Thiosulfate. Thiosulfate + Menaquinol <=> Sulfite + Hydrogen sulfide + Menaquinone (R10149, EC 1.8.5.5). Catalysed by thiosulfate reductase / polysulfide reductase chain A: CUREO_1061.
- Adenylyl sulfate <=> P1,P4-Bis(5'-adenosyl)tetraphosphate. Adenylyl sulfate + ATP <=> Sulfate + P1,P4-Bis(5'-adenosyl)tetraphosphate (R01618, EC 2.7.7.53). Catalysed by ATP adenylyltransferase: CUREO_0985.
- Adenosine <=> Adenine. Adenosine + Orthophosphate <=> Adenine + alpha-D-Ribose 1-phosphate (R01561, EC 2.4.2.1). Catalysed by purine-nucleoside/S-methyl-5'-thioadenosine phosphorylase / adenosine deaminase: CUREO_1310.
- AMP <=> Adenine. AMP + Diphosphate <=> Adenine + 5-Phospho-alpha-D-ribose 1-diphosphate (R00190, EC 2.4.2.7). Catalysed by adenine phosphoribosyltransferase: apt (CUREO_1188).
- P1,P4-Bis(5'-adenosyl)tetraphosphate <=> ADP. ADP + ATP <=> Orthophosphate + P1,P4-Bis(5'-adenosyl)tetraphosphate (R00126, EC 2.7.7.53). Catalysed by ATP adenylyltransferase: CUREO_0985.
- 3',5'-Cyclic AMP <=> AMP. 3',5'-Cyclic AMP + H2O <=> AMP (R00191, EC 3.1.4.17). Catalysed by 3',5'-cyclic-nucleotide phosphodiesterase: CUREO_0796.
- dATP <=> dADP. dATP + Pyruvate <=> dADP + Phosphoenolpyruvate (R01138, EC 2.7.1.40). Catalysed by pyruvate kinase: pykF.
- dADP <=> dAMP. ATP + dAMP <=> ADP + dADP (R01547, EC 2.7.4.3). Catalysed by adenylate kinase: adk.
- dAMP <=> Deoxyadenosine. dAMP + H2O <=> Deoxyadenosine + Orthophosphate (R02088, EC 3.1.3.5). Catalysed by 5'/3'-nucleotidase: surE.
- ATP <=> dATP. ATP + Formate <=> dATP + CO2 + H2O (R11634, EC 1.1.98.6). Catalysed by ribonucleoside-triphosphate reductase (formate): nrdD2.
- 1-(5'-Phosphoribosyl)-5-amino-4-imidazolecarboxamide <=> 5-Amino-4-imidazolecarboxyamide. 1-(5'-Phosphoribosyl)-5-amino-4-imidazolecarboxamide + Diphosphate <=> 5-Amino-4-imidazolecarboxyamide + 5-Phospho-alpha-D-ribose 1-diphosphate (R04378, EC 2.4.2.7). Catalysed by adenine phosphoribosyltransferase: apt.
- Dimethylallyl diphosphate <=> tRNA containing 6-isopentenyladenosine. Dimethylallyl diphosphate + tRNA adenine <=> Diphosphate + tRNA containing 6-isopentenyladenosine (R01122, EC 2.5.1.75). Catalysed by tRNA dimethylallyltransferase: miaA (CUREO_1600).
- D-Fructose 1-phosphate <=> Glycerone phosphate. D-Fructose 1-phosphate <=> Glycerone phosphate + D-Glyceraldehyde (R02568, EC 4.1.2.13). Catalysed by fructose-bisphosphate aldolase, class II: fbaA.
- CTP <=> CMP. CTP + H2O <=> CMP + Diphosphate (R00515, EC 3.6.1.-). Catalysed by nucleoside triphosphate pyrophosphatase: maf (CUREO_0585).
- CMP <=> Cytidine. CMP + H2O <=> Cytidine + Orthophosphate (R00511, EC 3.1.3.5). Catalysed by 5'/3'-nucleotidase: surE.
- dCTP <=> dUTP. dCTP + H2O <=> dUTP + Ammonia (R02325, EC 3.5.4.13). Catalysed by dCTP deaminase: dcd (CUREO_0209).
- dUDP <=> dUMP. ATP + dUMP <=> ADP + dUDP (R02098, EC 2.7.4.9). Catalysed by dTMP kinase: tmk.
- dUTP <=> UTP. UTP + Formate <=> dUTP + CO2 + H2O (R11635, EC 1.1.98.6). Catalysed by ribonucleoside-triphosphate reductase (formate): nrdD2.
- CTP <=> dCTP. CTP + Formate <=> dCTP + CO2 + H2O (R11636, EC 1.1.98.6). Catalysed by ribonucleoside-triphosphate reductase (formate): nrdD2.
- D-Lysine <=> 6-Amino-2-oxohexanoate. D-Lysine + 2-Oxo acid <=> 6-Amino-2-oxohexanoate + D-Amino acid (R02851, EC 2.6.1.21). Catalysed by D-alanine transaminase: CUREO_1075.
- L-Serine <=> 5,10-Methylenetetrahydromethanopterin. L-Serine + 5,6,7,8-Tetrahydromethanopterin <=> 5,10-Methylenetetrahydromethanopterin + Glycine + H2O (R09099, EC 2.1.2.1). Catalysed by glycine hydroxymethyltransferase: glyA.
- Uroporphyrinogen I <=> Coproporphyrinogen I. Uroporphyrinogen I <=> Coproporphyrinogen I + 4 CO2 (R04972, EC 4.1.1.37). Catalysed by uroporphyrinogen decarboxylase: hemE.
- alpha-D-Ribose 1-phosphate <=> D-Ribose 5-phosphate (R01057, EC 5.4.2.2). Catalysed by phosphomannomutase / phosphoglucomutase: CUREO_0708.
- UMP <=> UTP. UTP + H2O <=> UMP + Diphosphate (R00662, EC 3.6.1.-). Catalysed by nucleoside triphosphate pyrophosphatase: maf.
- UMP <=> Uridine. UMP + H2O <=> Uridine + Orthophosphate (R00963, EC 3.1.3.5). Catalysed by 5'/3'-nucleotidase: surE.
- UMP <=> Uracil. UMP + Diphosphate <=> Uracil + 5-Phospho-alpha-D-ribose 1-diphosphate (R00966, EC 2.4.2.9). Catalysed by uracil phosphoribosyltransferase: upp (CUREO_0234).
- Thiamin diphosphate <=> Thiamin triphosphate. Thiamin diphosphate + ADP <=> Thiamin triphosphate + AMP (R11319, EC 2.7.4.3). Catalysed by adenylate kinase: adk.
- 2-Polyprenyl-6-methoxy-1,4-benzoquinone <=> 2-Polyprenyl-3-methyl-6-methoxy-1,4-benzoquinone. 2-Polyprenyl-6-methoxy-1,4-benzoquinone + S-Adenosyl-L-methionine <=> 2-Polyprenyl-3-methyl-6-methoxy-1,4-benzoquinone + S-Adenosyl-L-homocysteine (R08774). Catalysed by demethylmenaquinone methyltransferase / 2-methoxy-6-polyprenyl-1,4-benzoquinol methylase: ubiE.
- Links Ubiquinol and Ubiquinone. 2 Ubiquinol + Oxygen + 4 H+ <=> 2 Ubiquinone + 2 H2O + 4 H+ (R11325, EC 7.1.1.7). Catalysed by cytochrome bd ubiquinol oxidase subunit I: cioA (CUREO_0029); cytochrome bd ubiquinol oxidase subunit II: cioB (CUREO_0028).
- meso-2,6-Diaminoheptanedioate <=> UDP-N-acetylmuramoyl-L-alanyl-gamma-D-glutamyl-meso-2,6-diaminopimelate. ATP + UDP-N-acetylmuramoyl-L-alanyl-D-glutamate + meso-2,6-Diaminoheptanedioate <=> ADP + Orthophosphate + UDP-N-acetylmuramoyl-L-alanyl-gamma-D-glutamyl-meso-2,6-diaminopimelate (R02788, EC 6.3.2.13). Catalysed by UDP-N-acetylmuramoyl-L-alanyl-D-glutamate--2,6-diaminopimelate ligase: murE (CUREO_0139).
- UDP-N-acetylmuramoyl-L-alanyl-gamma-D-glutamyl-meso-2,6-diaminopimelate <=> UDP-N-acetylmuramoyl-L-alanyl-D-glutamyl-6-carboxy-L-lysyl-D-alanyl-D-alanine. ATP + UDP-N-acetylmuramoyl-L-alanyl-gamma-D-glutamyl-meso-2,6-diaminopimelate + D-Alanyl-D-alanine <=> ADP + Orthophosphate + UDP-N-acetylmuramoyl-L-alanyl-D-glutamyl-6-carboxy-L-lysyl-D-alanyl-D-alanine (R04617, EC 6.3.2.10). Catalysed by UDP-N-acetylmuramoyl-tripeptide--D-alanyl-D-alanine ligase: murF (CUREO_0881).
- UDP-N-acetylmuramoyl-L-alanyl-D-glutamyl-6-carboxy-L-lysyl-D-alanyl-D-alanine <=> Undecaprenyl-diphospho-N-acetylmuramoyl-L-alanyl-D-glutamyl-meso-2,6-diaminopimeloyl-D-alanyl-D-alanine. UDP-N-acetylmuramoyl-L-alanyl-D-glutamyl-6-carboxy-L-lysyl-D-alanyl-D-alanine + di-trans,poly-cis-Undecaprenyl phosphate <=> UMP + Undecaprenyl-diphospho-N-acetylmuramoyl-L-alanyl-D-glutamyl-meso-2,6-diaminopimeloyl-D-alanyl-D-alanine (R05630, EC 2.7.8.13). Catalysed by phospho-N-acetylmuramoyl-pentapeptide-transferase: mraY (CUREO_1552).
- Undecaprenyl-diphospho-N-acetylmuramoyl-L-alanyl-D-glutamyl-meso-2,6-diaminopimeloyl-D-alanyl-D-alanine <=> Undecaprenyl-diphospho-N-acetylmuramoyl-(N-acetylglucosamine)-L-alanyl-D-glutamyl-meso-2,6-diaminopimeloyl-D-alanyl-D-alanine. Undecaprenyl-diphospho-N-acetylmuramoyl-L-alanyl-D-glutamyl-meso-2,6-diaminopimeloyl-D-alanyl-D-alanine + UDP-N-acetyl-alpha-D-glucosamine <=> Undecaprenyl-diphospho-N-acetylmuramoyl-(N-acetylglucosamine)-L-alanyl-D-glutamyl-meso-2,6-diaminopimeloyl-D-alanyl-D-alanine + UDP (R05032, EC 2.4.1.227). Catalysed by UDP-N-acetylglucosamine--N-acetylmuramyl-(pentapeptide) pyrophosphoryl-undecaprenol N-acetylglucosamine transferase: murG (CUREO_0739).
- D-Glucuronolactone <=> D-Glucarate. D-Glucuronolactone + NAD+ + 2 H2O <=> D-Glucarate + NADH + H+ (R02957, EC 1.2.1.3). Catalysed by aldehyde dehydrogenase (NAD+): CUREO_1291.
- Indole-3-acetaldehyde <=> Indole-3-acetate. Indole-3-acetaldehyde + NAD+ + H2O <=> Indole-3-acetate + NADH + H+ (R02678, EC 1.2.1.3). Catalysed by aldehyde dehydrogenase (NAD+): CUREO_1291.
- 3-Indoleacetonitrile <=> Indole-3-acetate. 3-Indoleacetonitrile + 2 H2O <=> Indole-3-acetate + Ammonia (R03093, EC 3.5.5.1). Catalysed by nitrilase: CUREO_0304.
- 3-Hydroxyanthranilate <=> Cinnavalininate. 2 3-Hydroxyanthranilate + 4 Oxygen <=> Cinnavalininate + 2 Superoxide + 2 Hydrogen peroxide + 2 H+ (R02670, EC 1.11.1.6). Catalysed by catalase: katA (CUREO_0097).
- Nicotinate D-ribonucleotide <=> Nicotinate. Nicotinate D-ribonucleotide + Diphosphate + ADP + Orthophosphate <=> Nicotinate + 5-Phospho-alpha-D-ribose 1-diphosphate + ATP + H2O + H+ (R01724, EC 6.3.4.21). Catalysed by nicotinate phosphoribosyltransferase: pncBI (CUREO_0233).
- Nicotinate D-ribonucleotide <=> Nicotinate D-ribonucleoside. Nicotinate D-ribonucleotide + H2O <=> Nicotinate D-ribonucleoside + Orthophosphate (R03346, EC 3.1.3.5). Catalysed by 5'/3'-nucleotidase: surE.
- NAD+ <=> NADP+. ATP + NAD+ <=> ADP + NADP+ (R00104, EC 2.7.1.23). Catalysed by NAD+ kinase: ppnK (CUREO_0933).
- dGDP <=> dGTP. dGTP + Pyruvate <=> dGDP + Phosphoenolpyruvate (R01858, EC 2.7.1.40). Catalysed by pyruvate kinase: pykF.
- dGDP <=> dGMP. ATP + dGMP <=> ADP + dGDP (R02090, EC 2.7.4.8). Catalysed by guanylate kinase: gmk.
- L-Alanine <=> D-Alanine (R00401, EC 5.1.1.1). Catalysed by alanine racemase: alr (CUREO_1209).
- Formate <=> CO2. Formate + NAD+ <=> H+ + CO2 + NADH (R00519, EC 1.17.1.9). Catalysed by formate dehydrogenase major subunit: fdhF (CUREO_0248), fdhA (CUREO_0471); formate dehydrogenase iron-sulfur subunit: fdhG (CUREO_0249), fdhB (CUREO_0472); formate dehydrogenase subunit gamma: CUREO_0457, fdhC (CUREO_0473).
- D-Arginine <=> 5-Guanidino-2-oxopentanoate. D-Arginine + 2-Oxo acid <=> 5-Guanidino-2-oxopentanoate + D-Amino acid (R02924, EC 2.6.1.21). Catalysed by D-alanine transaminase: CUREO_1075.
- Indole <=> L-Tryptophan. L-Serine + Indole <=> L-Tryptophan + H2O (R00674, EC 4.2.1.20). Catalysed by tryptophan synthase alpha chain: trpA; tryptophan synthase beta chain: trpB.
- O-Phospho-L-serine <=> L-Cysteine. O-Phospho-L-serine + Hydrogen sulfide <=> L-Cysteine + Orthophosphate (R07274, EC 2.5.1.47). Catalysed by cysteine synthase: cysK.
- dTTP <=> dTMP. dTTP + H2O <=> dTMP + Diphosphate (R11323, EC 3.6.1.-). Catalysed by nucleoside triphosphate pyrophosphatase: maf.
- Thymidine <=> dTMP. dTMP + H2O <=> Thymidine + Orthophosphate (R01569, EC 3.1.3.5). Catalysed by 5'/3'-nucleotidase: surE.
- Biotin <=> Biotinyl-5'-AMP. ATP + Biotin <=> Diphosphate + Biotinyl-5'-AMP (R01074, EC 6.3.4.15). Catalysed by BirA family transcriptional regulator, biotin operon repressor / biotin---[acetyl-CoA-carboxylase] ligase: birA (CUREO_0534).
- Biotinyl-5'-AMP <=> Holo-[carboxylase]. Biotinyl-5'-AMP + Apo-[carboxylase] <=> AMP + Holo-[carboxylase] (R05145, EC 6.3.4.15). Catalysed by BirA family transcriptional regulator, biotin operon repressor / biotin---[acetyl-CoA-carboxylase] ligase: birA.
- Urea <=> HCO3-. Urea + 2 H2O <=> HCO3- + 2 Ammonia (R13420, EC 3.5.1.5). Catalysed by urease subunit alpha: ureC (CUREO_0016); urease subunit beta: ureB2 (CUREO_0015); urease subunit gamma: ureA2 (CUREO_0014).
- HCO3- <=> CO2. HCO3- + H+ <=> CO2 + H2O (R10092, EC 4.2.1.1). Catalysed by carbonic anhydrase: cynT (CUREO_1480).
- Reduced FMN <=> Prenylated FMNH2. Dimethylallyl phosphate + Reduced FMN <=> Prenylated FMNH2 + Orthophosphate (R11225, EC 2.5.1.129). Catalysed by flavin prenyltransferase: ubiX.
- Trimethylamine <=> Trimethylamine N-oxide. Trimethylamine + 2 Ferricytochrome c + H2O <=> Trimethylamine N-oxide + 2 Ferrocytochrome c + 2 H+ (R02560, EC 1.7.2.3). Catalysed by trimethylamine-N-oxide reductase (cytochrome c): CUREO_1658.
- Molybdoenzyme molybdenum cofactor <=> Guanylyl molybdenum cofactor. Molybdoenzyme molybdenum cofactor + GTP <=> Guanylyl molybdenum cofactor + Diphosphate (R11581, EC 2.7.7.77). Catalysed by molybdenum cofactor guanylyltransferase: mobA (CUREO_1417).
- Propanoate <=> Propanoyl phosphate. ATP + Propanoate <=> ADP + Propanoyl phosphate (R01353, EC 2.7.2.1). Catalysed by acetate kinase: ackA.
- Agmatine <=> N-Carbamoylputrescine. Agmatine + H2O <=> N-Carbamoylputrescine + Ammonia (R01416, EC 3.5.3.12). Catalysed by agmatine deiminase: aguA (CUREO_1194).
- N-Carbamoylputrescine <=> Putrescine. N-Carbamoylputrescine + H2O <=> Putrescine + CO2 + Ammonia (R01152, EC 3.5.1.53). Catalysed by N-carbamoylputrescine amidase: aguB (CUREO_1138).
- 4-Aminobutyraldehyde <=> 4-Aminobutanoate. 4-Aminobutyraldehyde + NADP+ + H2O <=> 4-Aminobutanoate + NADPH + H+ (R01986, EC 1.2.1.3). Catalysed by aldehyde dehydrogenase (NAD+): CUREO_1291.
- 4-Aminobutyraldehyde <=> 4-Aminobutanoate. 4-Aminobutyraldehyde + NAD+ + H2O <=> 4-Aminobutanoate + NADH + H+ (R02549, EC 1.2.1.3). Catalysed by aldehyde dehydrogenase (NAD+): CUREO_1291.
- Agmatine <=> N1-[(S)-3-amino-3-carboxypropyl]agmatine. N1-[(S)-3-amino-3-carboxypropyl]agmatine + NADP+ + H2O <=> Agmatine + L-Aspartate 4-semialdehyde + NADPH + H+ (R13291, EC 1.5.1.55). Catalysed by carboxyaminopropylagmatine dehydrogenase: CUREO_1210.
- N1-[(S)-3-amino-3-carboxypropyl]agmatine <=> N1-(3-Aminopropyl)agmatine. N1-[(S)-3-amino-3-carboxypropyl]agmatine <=> N1-(3-Aminopropyl)agmatine + CO2 (R13284, EC 4.1.1.127). Catalysed by carboxyaminopropylagmatine decarboxylase: nspC (CUREO_0468).
- 3'-Phosphoadenylyl sulfate <=> Adenylyl sulfate. 3'-Phosphoadenylyl sulfate + H2O <=> Adenylyl sulfate + Orthophosphate (R00508, EC 3.1.3.7). Catalysed by 3'(2'), 5'-bisphosphate nucleotidase: cysQ (CUREO_0205).
- sn-Glycerol 3-phosphate <=> Glycerone phosphate. sn-Glycerol 3-phosphate + NAD+ <=> Glycerone phosphate + NADH + H+ (R00842, EC 1.1.1.94). Catalysed by glycerol-3-phosphate dehydrogenase (NAD(P)+): gpsA (CUREO_1015).
- sn-Glycerol 3-phosphate <=> Glycerone phosphate. sn-Glycerol 3-phosphate + NADP+ <=> Glycerone phosphate + NADPH + H+ (R00844, EC 1.1.1.94). Catalysed by glycerol-3-phosphate dehydrogenase (NAD(P)+): gpsA.
- sn-Glycerol 3-phosphate <=> 1-Acyl-sn-glycerol 3-phosphate. Acyl phosphate + sn-Glycerol 3-phosphate <=> 1-Acyl-sn-glycerol 3-phosphate + Orthophosphate (R12241, EC 2.3.1.275). Catalysed by acyl phosphate:glycerol-3-phosphate acyltransferase: plsY (CUREO_1425).
- 1-Organyl-2-lyso-sn-glycero-3-phosphocholine <=> 1-Radyl-2-acyl-sn-glycero-3-phosphocholine. 1-Radyl-2-acyl-sn-glycero-3-phosphocholine + H2O <=> 1-Organyl-2-lyso-sn-glycero-3-phosphocholine + Carboxylate (R07387, EC 3.1.1.4). Catalysed by phospholipase A1/A2: pldA.
- CDP-diacylglycerol <=> Phosphatidylglycerophosphate. CDP-diacylglycerol + sn-Glycerol 3-phosphate <=> CMP + Phosphatidylglycerophosphate (R01801, EC 2.7.8.5). Catalysed by CDP-diacylglycerol---glycerol-3-phosphate 3-phosphatidyltransferase: pgsA (CUREO_0897).
- Phosphatidylglycerophosphate <=> Phosphatidylglycerol. Phosphatidylglycerophosphate + H2O <=> Phosphatidylglycerol + Orthophosphate (R02029, EC 3.1.3.27). Catalysed by phosphatidylglycerophosphatase A: pgpA (CUREO_0564).
- D-Glucose 6-phosphate <=> D-Fructose 6-phosphate (R00771, EC 5.3.1.9). Catalysed by glucose-6-phosphate isomerase: pgi.
- D-Ornithine <=> 5-Amino-2-oxopentanoic acid. D-Ornithine + 2-Oxo acid <=> 5-Amino-2-oxopentanoic acid + D-Amino acid (R02459, EC 2.6.1.21). Catalysed by D-alanine transaminase: CUREO_1075.
- Cys-Gly <=> Glycine + L-Cysteine. Cys-Gly + H2O <=> L-Cysteine + Glycine (R00899, EC 3.4.11.1, 3.4.13.-). Catalysed by leucyl aminopeptidase: CUREO_1190; dipeptidase D: CUREO_1160.
- R-S-Cysteinylglycine <=> S-Substituted L-cysteine. R-S-Cysteinylglycine + H2O <=> S-Substituted L-cysteine + Glycine (R04951, EC 3.4.11.1, 3.4.13.-). Catalysed by leucyl aminopeptidase: CUREO_1190; dipeptidase D: CUREO_1160.
- L-Fuculose 1-phosphate <=> Glycerone phosphate. L-Fuculose 1-phosphate <=> Glycerone phosphate + (S)-Lactaldehyde (R02262, EC 4.1.2.17). Catalysed by L-fuculose-phosphate aldolase: CUREO_1080.
- Nitroalkane <=> Nitrite. Ethylnitronate + Oxygen + Reduced FMN <=> Acetaldehyde + Nitrite + FMN + H2O (R00025, EC 1.13.12.16). Catalysed by nitronate monooxygenase: npd (CUREO_0942).
- L-Asparagine <=> L-Aspartate. L-Asparagine + H2O <=> L-Aspartate + Ammonia (R00485, EC 3.5.1.1). Catalysed by L-asparaginase: ansB (CUREO_0056).
- Nitrile <=> Ammonia. Nitrile + 2 H2O <=> Carboxylate + Ammonia (R00540, EC 3.5.5.1). Catalysed by nitrilase: CUREO_0304.
- ITP <=> IMP. ITP + H2O <=> IMP + Diphosphate (R00720, EC 3.6.1.66). Catalysed by XTP/dITP diphosphohydrolase: CUREO_0448.
- ITP <=> IDP. ATP + IDP <=> ADP + ITP (R00722, EC 2.7.4.6). Catalysed by nucleoside-diphosphate kinase: ndk.
- O-Acetyl-L-homoserine <=> L-Homocysteine. O-Acetyl-L-homoserine + Hydrogen sulfide <=> L-Homocysteine + Acetate (R01287, EC 2.5.1.49). Catalysed by O-acetylhomoserine (thiol)-lyase: metY.
- Acyl-[acyl-carrier protein] <=> trans-2,3-Dehydroacyl-[acyl-carrier protein]. Acyl-[acyl-carrier protein] + NADP+ <=> trans-2,3-Dehydroacyl-[acyl-carrier protein] + NADPH + H+ (R01404, EC 1.3.1.10). Catalysed by enoyl-[acyl-carrier protein] reductase I: fabI.
- Deoxycytidine <=> dCMP. dCMP + H2O <=> Deoxycytidine + Orthophosphate (R01664, EC 3.1.3.5). Catalysed by 5'/3'-nucleotidase: surE.
- (R)-S-Lactoylglutathione <=> (R)-Lactate. (R)-S-Lactoylglutathione + H2O <=> Glutathione + (R)-Lactate (R01736, EC 3.1.2.6). Catalysed by hydroxyacylglutathione hydrolase: CUREO_0954.
- O-Acetyl-L-homoserine <=> L-Homoserine. Acetyl-CoA + L-Homoserine <=> CoA + O-Acetyl-L-homoserine (R01776, EC 2.3.1.31). Catalysed by homoserine O-acetyltransferase/O-succinyltransferase: metX.
- O-Acetyl-L-homoserine <=> L-Homocysteine. O-Acetyl-L-homoserine + Thiosulfate + Thioredoxin + H+ <=> L-Homocysteine + Sulfite + Thioredoxin disulfide + Acetate (R02026). Catalysed by O-acetylhomoserine (thiol)-lyase: metY.
- Imidazole-4-acetaldehyde <=> Imidazole-4-acetate. Imidazole-4-acetaldehyde + NAD+ + H2O <=> Imidazole-4-acetate + NADH + H+ (R04065, EC 1.2.1.3). Catalysed by aldehyde dehydrogenase (NAD+): CUREO_1291.
- Arachidonate <=> Phosphatidylcholine. Phosphatidylcholine + H2O <=> 1-Acyl-sn-glycero-3-phosphocholine + Arachidonate (R01317, EC 3.1.1.4). Catalysed by phospholipase A1/A2: pldA.
- Nicotinamide-beta-riboside <=> Nicotinamide D-ribonucleotide. Nicotinamide D-ribonucleotide + H2O <=> Nicotinamide-beta-riboside + Orthophosphate (R02323, EC 3.1.3.5). Catalysed by 5'/3'-nucleotidase: surE.
- Nicotinamide D-ribonucleotide <=> NAD+. ATP + Nicotinamide D-ribonucleotide <=> Diphosphate + NAD+ (R00137, EC 2.7.7.18). Catalysed by nicotinate-nucleotide adenylyltransferase: nadD_rsfS.
- Nicotinamide D-ribonucleotide <=> Nicotinate D-ribonucleotide. Nicotinamide D-ribonucleotide + H2O <=> Nicotinate D-ribonucleotide + Ammonia (R02322, EC 3.5.1.42). Catalysed by nicotinamide-nucleotide amidase: cinA (CUREO_0298).
- Deoxyuridine <=> dUMP. dUMP + H2O <=> Deoxyuridine + Orthophosphate (R02102, EC 3.1.3.5). Catalysed by 5'/3'-nucleotidase: surE.
- beta-D-Fructose 6-phosphate <=> alpha-D-Glucose 6-phosphate. alpha-D-Glucose 6-phosphate <=> beta-D-Fructose 6-phosphate (R02740, EC 5.3.1.9). Catalysed by glucose-6-phosphate isomerase: pgi.
- 3-Oxoacyl-[acyl-carrier protein] <=> (3R)-3-Hydroxyacyl-[acyl-carrier protein]. (3R)-3-Hydroxyacyl-[acyl-carrier protein] + NADP+ <=> 3-Oxoacyl-[acyl-carrier protein] + NADPH + H+ (R02767, EC 1.1.1.100). Catalysed by 3-oxoacyl-[acyl-carrier protein] reductase: fabG.
- (3R)-3-Hydroxyacyl-[acyl-carrier protein] <=> trans-2,3-Dehydroacyl-[acyl-carrier protein]. (3R)-3-Hydroxyacyl-[acyl-carrier protein] <=> trans-2,3-Dehydroacyl-[acyl-carrier protein] + H2O (R10208, EC 4.2.1.59). Catalysed by 3-hydroxyacyl-[acyl-carrier-protein] dehydratase: fabZ.
- UDP-N-acetylmuramoyl-L-alanine <=> UDP-N-acetylmuramoyl-L-alanyl-D-glutamate. ATP + UDP-N-acetylmuramoyl-L-alanine + D-Glutamate <=> ADP + Orthophosphate + UDP-N-acetylmuramoyl-L-alanyl-D-glutamate (R02783, EC 6.3.2.9). Catalysed by UDP-N-acetylmuramoylalanine--D-glutamate ligase: murD (CUREO_1551).
- UDP-N-acetylmuramoyl-L-alanyl-gamma-D-glutamyl-L-lysine <=> UDPMurNAc(oyl-L-Ala-D-gamma-Glu-L-Lys-D-Ala-D-Ala). ATP + UDP-N-acetylmuramoyl-L-alanyl-gamma-D-glutamyl-L-lysine + D-Alanyl-D-alanine <=> ADP + Orthophosphate + UDPMurNAc(oyl-L-Ala-D-gamma-Glu-L-Lys-D-Ala-D-Ala) (R04573, EC 6.3.2.10). Catalysed by UDP-N-acetylmuramoyl-tripeptide--D-alanyl-D-alanine ligase: murF.
- UDPMurNAc(oyl-L-Ala-D-gamma-Glu-L-Lys-D-Ala-D-Ala) <=> MurAc(oyl-L-Ala-D-gamma-Glu-L-Lys-D-Ala-D-Ala)-diphospho-undecaprenol. UDPMurNAc(oyl-L-Ala-D-gamma-Glu-L-Lys-D-Ala-D-Ala) + di-trans,poly-cis-Undecaprenyl phosphate <=> UMP + MurAc(oyl-L-Ala-D-gamma-Glu-L-Lys-D-Ala-D-Ala)-diphospho-undecaprenol (R05629, EC 2.7.8.13). Catalysed by phospho-N-acetylmuramoyl-pentapeptide-transferase: mraY.
- MurAc(oyl-L-Ala-D-gamma-Glu-L-Lys-D-Ala-D-Ala)-diphospho-undecaprenol <=> Undecaprenyl-diphospho-N-acetylmuramoyl-(N-acetylglucosamine)-L-alanyl-gamma-D-glutamyl-L-lysyl-D-alanyl-D-alanine. MurAc(oyl-L-Ala-D-gamma-Glu-L-Lys-D-Ala-D-Ala)-diphospho-undecaprenol + UDP-N-acetyl-alpha-D-glucosamine <=> Undecaprenyl-diphospho-N-acetylmuramoyl-(N-acetylglucosamine)-L-alanyl-gamma-D-glutamyl-L-lysyl-D-alanyl-D-alanine + UDP (R05662, EC 2.4.1.227). Catalysed by UDP-N-acetylglucosamine--N-acetylmuramyl-(pentapeptide) pyrophosphoryl-undecaprenol N-acetylglucosamine transferase: murG.
- XTP <=> Xanthosine 5'-phosphate. XTP + H2O <=> Xanthosine 5'-phosphate + Diphosphate (R02720, EC 3.6.1.66). Catalysed by XTP/dITP diphosphohydrolase: CUREO_0448.
- Pantetheine <=> Pantetheine 4'-phosphate. ATP + Pantetheine <=> ADP + Pantetheine 4'-phosphate (R02971, EC 2.7.1.33). Catalysed by type III pantothenate kinase: coaX.
- UDP-N-acetylmuramoyl-L-alanine <=> UDP-N-acetylmuramate. ATP + UDP-N-acetylmuramate + L-Alanine <=> ADP + Orthophosphate + UDP-N-acetylmuramoyl-L-alanine (R03193, EC 6.3.2.8). Catalysed by UDP-N-acetylmuramate--alanine ligase: murC (CUREO_0309).
- 4-Trimethylammoniobutanal <=> 4-Trimethylammoniobutanoate. 4-Trimethylammoniobutanal + NAD+ + H2O <=> 4-Trimethylammoniobutanoate + NADH + H+ (R03283, EC 1.2.1.3). Catalysed by aldehyde dehydrogenase (NAD+): CUREO_1291.
- 3'-AMP <=> Adenosine. 3'-AMP + H2O <=> Adenosine + Orthophosphate (R01562, EC 3.1.3.6). Catalysed by 5'/3'-nucleotidase: surE.
- 3'-UMP <=> Uridine. 3'-UMP + H2O <=> Uridine + Orthophosphate (R01877, EC 3.1.3.6). Catalysed by 5'/3'-nucleotidase: surE.
- Carbamate <=> Carbamoyl phosphate. ATP + Carbamate <=> ADP + Carbamoyl phosphate (R01395, EC 6.3.5.5). Catalysed by carbamoyl-phosphate synthase large subunit: carB.
- D-Allose 6-phosphate <=> D-Allulose 6-phosphate (R09030, EC 5.3.1.6). Catalysed by ribose 5-phosphate isomerase B: rpiB.
- Hydrogen selenide <=> Selenophosphoric acid. ATP + Hydrogen selenide + H2O <=> AMP + Selenophosphoric acid + Orthophosphate (R03595, EC 2.7.9.3). Catalysed by selenide, water dikinase: selD (CUREO_0477).
- Selenophosphoric acid <=> L-Selenocysteinyl-tRNA(Sec). L-Seryl-tRNA(Sec) + Selenophosphoric acid <=> L-Selenocysteinyl-tRNA(Sec) + Orthophosphate (R08219, EC 2.9.1.1). Catalysed by L-seryl-tRNA(Ser) seleniumtransferase: selA (CUREO_0240).
- Linoleate <=> Phosphatidylcholine. Phosphatidylcholine + H2O <=> 1-Acyl-sn-glycero-3-phosphocholine + Linoleate (R07064, EC 3.1.1.4). Catalysed by phospholipase A1/A2: pldA.
- Glutaminyl-tRNA <=> L-Glutamyl-tRNA(Gln). Glutaminyl-tRNA + L-Glutamate + Orthophosphate + ADP <=> L-Glutamyl-tRNA(Gln) + L-Glutamine + ATP + H2O (R03905, EC 6.3.5.7). Catalysed by aspartyl-tRNA(Asn)/glutamyl-tRNA(Gln) amidotransferase subunit A: gatA (CUREO_0300); aspartyl-tRNA(Asn)/glutamyl-tRNA(Gln) amidotransferase subunit B: gatB (CUREO_1016); aspartyl-tRNA(Asn)/glutamyl-tRNA(Gln) amidotransferase subunit C: gatC (CUREO_1397).
- L-Glutamyl-tRNA(Gln) <=> L-Glutamate. ATP + L-Glutamate + tRNA(Gln) <=> AMP + Diphosphate + L-Glutamyl-tRNA(Gln) (R03651, EC 6.1.1.24). Catalysed by nondiscriminating glutamyl-tRNA synthetase: gltX1.
- 3'-CMP <=> Cytidine. 3'-CMP + H2O <=> Cytidine + Orthophosphate (R02370, EC 3.1.3.6). Catalysed by 5'/3'-nucleotidase: surE.
- 5-Hydroxyindoleacetaldehyde <=> 5-Hydroxyindoleacetate. 5-Hydroxyindoleacetaldehyde + NAD+ + H2O <=> 5-Hydroxyindoleacetate + H+ + NADH (R04903, EC 1.2.1.3). Catalysed by aldehyde dehydrogenase (NAD+): CUREO_1291.
- Selenohomocysteine <=> L-Selenomethionine. Selenohomocysteine + 5-Methyltetrahydropteroyltri-L-glutamate <=> L-Selenomethionine + Tetrahydropteroyltri-L-glutamate (R09365, EC 2.1.1.14). Catalysed by 5-methyltetrahydropteroyltriglutamate--homocysteine methyltransferase: metE.
- L-Selenomethionine <=> Selenomethionyl-tRNA(Met). ATP + L-Selenomethionine + tRNA(Met) <=> AMP + Diphosphate + Selenomethionyl-tRNA(Met) (R04773, EC 6.1.1.10). Catalysed by methionyl-tRNA synthetase: metS (CUREO_0675).
- Guanosine 3'-phosphate <=> Guanosine. Guanosine 3'-phosphate + H2O <=> Guanosine + Orthophosphate (R02148, EC 3.1.3.6). Catalysed by 5'/3'-nucleotidase: surE.
- trans-3-Chloroacrylic acid <=> trans-3-Chloroallyl aldehyde. trans-3-Chloroallyl aldehyde + H2O <=> trans-3-Chloroacrylic acid + 2 H+ (R05237, EC 1.2.1.3). Catalysed by aldehyde dehydrogenase (NAD+): CUREO_1291.
- cis-3-Chloroacrylic acid <=> cis-3-Chloroallyl aldehyde. cis-3-Chloroallyl aldehyde + H2O <=> cis-3-Chloroacrylic acid + 2 H+ (R05238, EC 1.2.1.3). Catalysed by aldehyde dehydrogenase (NAD+): CUREO_1291.
- Chloroacetic acid <=> Chloroacetaldehyde. Chloroacetaldehyde + NAD+ + H2O <=> Chloroacetic acid + NADH + H+ (R05286, EC 1.2.1.3). Catalysed by aldehyde dehydrogenase (NAD+): CUREO_1291.
- 1-(1-Alkenyl)-sn-glycero-3-phosphoethanolamine <=> O-1-Alk-1-enyl-2-acyl-sn-glycero-3-phosphoethanolamine. O-1-Alk-1-enyl-2-acyl-sn-glycero-3-phosphoethanolamine + H2O <=> 1-(1-Alkenyl)-sn-glycero-3-phosphoethanolamine + Carboxylate (R07379, EC 3.1.1.4). Catalysed by phospholipase A1/A2: pldA.
- L-Allothreonine <=> L-2-Amino-3-oxobutanoic acid. L-Allothreonine + NADP+ <=> L-2-Amino-3-oxobutanoic acid + NADPH + H+ (R10851, EC 1.1.1.381). Catalysed by 3-hydroxy acid dehydrogenase / malonic semialdehyde reductase: CUREO_0857.
- (S)-2-Aminobutanoate <=> 2-Oxobutanoate. (S)-2-Aminobutanoate + 2-Oxoglutarate <=> 2-Oxobutanoate + L-Glutamate (R10991, EC 2.6.1.42). Catalysed by branched-chain amino acid aminotransferase: ilvE.
- H. pylori KDO2-lipid IVA <=> Stearoyl-KDO2-lipid IVA. Octadecanoyl-[acyl-carrier protein] + H. pylori KDO2-lipid IVA <=> Stearoyl-KDO2-lipid IVA + Acyl-carrier protein (R12193, EC 2.3.1.-). Catalysed by Kdo2-lipid IVA lauroyltransferase/acyltransferase: waaM.
- Acyl-[acyl-carrier protein] <=> Acyl phosphate. Acyl-[acyl-carrier protein] + Orthophosphate <=> Acyl phosphate + Acyl-carrier protein (R12240, EC 2.3.1.274). Catalysed by phosphate acyltransferase: plsX (CUREO_0161).
- Acyl-[acyl-carrier protein] + Malonyl-[acyl-carrier protein] <=> 3-Oxoacyl-[acyl-carrier protein] + CO2 + Acyl-carrier protein (R02768, EC 2.3.1.179). Catalysed by 3-oxoacyl-[acyl-carrier-protein] synthase II: fabF.

Other genes on the map
- ccoN (CUREO_0501): cytochrome c oxidase CcoNOPQ, cbb3-type, subunit I [K00404; EC 7.1.1.9]
- ccoO (CUREO_0502): cytochrome c oxidase CcoNOPQ, cbb3-type, membrane-bound monoheme cytochrome c subunit II [K00405]
- ccoP (CUREO_0504): cytochrome c oxidase CcoNOPQ, cbb3-type, membrane-bound monoheme cytochrome c subunit III [K00406]
- ccoQ (CUREO_0503): cytochrome c oxidase CcoNOPQ, cbb3-type, subunit IV [K00407]
- petA (CUREO_1316): ubiquinol cytochrome c oxidoreductase PetABC, 2Fe-2S subunit [K00411; EC 7.1.1.8]
- petB (CUREO_1315): ubiquinol cytochrome c oxidoreductase PetABC, cytochrome b subunit [K00412]
- petC (CUREO_1314): ubiquinol cytochrome c oxidoreductase PetABC, membrane-bound cytochrome c subunit [K00413]
- atpB (CUREO_1017): ATP synthase, F0 complex, a subunit [K02108]
- atpF' (CUREO_0537): ATP synthase, F0 complex, b' subunit [K02109]
- atpF (CUREO_0538): ATP synthase, F0 complex, b subunit [K02109]
- atpE (CUREO_0354): ATP synthase, F0 complex, c subunit [K02110]
- atpA (CUREO_0540): ATP synthase, F1 complex, alpha subunit [K02111; EC 7.1.2.2, 7.2.2.1]
- atpD (CUREO_0542): ATP synthase, F1 complex, beta subunit [K02112; EC 7.1.2.2, 7.2.2.1]
- atpH (CUREO_0539): ATP synthase, F1 complex, delta subunit [K02113]
- atpC (CUREO_0543): ATP synthase, F1 complex, epsilon subunit [K02114]
- atpG (CUREO_0541): ATP synthase, F1 complex, gamma subunit [K02115]
- waaC (CUREO_1092): heptosyltransferase I [K02841; EC 2.4.99.23]
- waaF (CUREO_1104): heptosyltransferase II [K02843; EC 2.4.99.24]
- CUREO_1103: glycosyltransferase, family 1 [K02844; EC 2.4.1.-]
- waaQ (CUREO_1095): heptosyltransferase III [K02849; EC 2.4.99.25]
- ftsI (CUREO_0590): cell division protein FtsI / penicillin-binding protein [K03587; EC 3.4.16.4]
- pbpA (CUREO_0584): penicillin-binding protein 1A [K05366; EC 2.4.99.28, 3.4.16.4]
- pbpC (CUREO_0614): penicillin-binding protein 1C [K05367; EC 2.4.99.28]
- mrdA (CUREO_0921): penicillin-binding protein 2 [K05515; EC 3.4.16.4]
- cccA (CUREO_0167): periplasmic monoheme cytochrome c553 [K08738]

Name of this pathway: Metabolic pathways - Campylobacter ureolyticus
KEGG pathway cure01100

Modules complete in this genome
- Valine/isoleucine biosynthesis, pyruvate => valine / 2-oxobutanoate => isoleucine (M00019)
- Serine biosynthesis, glycerate-3P => serine (M00020)
- Cysteine biosynthesis, serine => cysteine (M00021)
- Shikimate pathway, phosphoenolpyruvate + erythrose-4P => chorismate (M00022)
- Tryptophan biosynthesis, chorismate => tryptophan (M00023)
- Ornithine biosynthesis, glutamate => ornithine (M00028)
- Adenine ribonucleotide biosynthesis, IMP => ADP,ATP (M00049)
- Guanine ribonucleotide biosynthesis, IMP => GDP,GTP (M00050)
- Pyrimidine ribonucleotide biosynthesis, UMP => UDP/UTP,CDP/CTP (M00052)
- Cytochrome c oxidase, cbb3-type (M00156)
- Deoxyribonucleotide biosynthesis, ADP/GDP/CDP/UDP => dATP/dGTP/dCTP/dUTP (M00053)
- CMP-KDO biosynthesis, ribulose-5P => CMP-KDO (M00063)
- ADP-LDmanHep biosynthesis, sedoheptulose-7P => ADP-LDmanHep (M00064)
- NADH:quinone oxidoreductase, prokaryotes (M00144)
- Citrate cycle, first carbon oxidation, oxaloacetate => 2-oxoglutarate (M00010)
- Glycolysis, core module involving three-carbon compounds (M00002)
- Gluconeogenesis, oxaloacetate => fructose-6P (M00003)
- PRPP biosynthesis, ribose-5P => PRPP (M00005)
- Pentose phosphate pathway, non-oxidative phase, fructose-6P => ribose-5P (M00007)
- Lysine biosynthesis, succinyl-DAP pathway, aspartate => lysine (M00016)
- Threonine biosynthesis, aspartate => homoserine => threonine (M00018)
- Coenzyme A biosynthesis, pantothenate => CoA (M00120)
- Heme biosynthesis, plants and bacteria, glutamate => heme (M00121)
- Cytochrome bc1 complex respiratory unit (M00151)
- Dissimilatory nitrate reduction, nitrate => ammonia (M00530)
- Isoleucine biosynthesis, threonine => 2-oxobutanoate => isoleucine (M00570)
- F-type ATPase, prokaryotes and chloroplasts (M00157)
- Phosphate acetyltransferase-acetate kinase pathway, acetyl-CoA => acetate (M00579)
- Leucine biosynthesis, 2-oxoisovalerate => 2-oxoisocaproate (M00432)
- Fatty acid biosynthesis, initiation (M00082)
- Fatty acid biosynthesis, elongation (M00083)
- Pyruvate oxidation, pyruvate => acetyl-CoA (M00307)
- Arginine biosynthesis, ornithine => arginine (M00844)
- Molybdenum cofactor biosynthesis, GTP => molybdenum cofactor (M00880)
- Menaquinone biosynthesis, modified futalosine pathway (M00931)
- UDP-GlcNAc biosynthesis, prokaryotes, Fru-6P => UDP-GlcNAc (M00909)
- Thiamine salvage pathway, HMP/HET => TMP (M00899)
- UDP-MurNAc biosynthesis, Fru-6P => UDP-MurNAc (M00995)
- PreQ1 biosynthesis, GTP => 7-Aminomethyl-7-deazaguanine (M00988)
- UDP-GlcA/GalA biosynthesis, UDP-Glc => UDP-GlcA => UDP-GalA (M00999)
- UDP-BacNAc4NAc biosynthesis, UDP-GlcNAc => UDP-BacNAc4NAc (M01010)
